Fatty acid metabolism - Pseudomonas nanhaiensis
KEGG pathway pnn01212
Organism: Pseudomonas nanhaiensis (Prokaryotes > Bacteria > other Gammaproteobacteria > Halopseudomonas)
Derived from the reference map by orthology, which does not show that the pathway is active here.
Only part of this genome's gene assignments is listed here.
Class: Pathway map

Fatty acid biosynthesis, elongation (module M00083, complete in this genome)
1) Acetyl-[acyl-carrier protein] + Malonyl-[acyl-carrier protein] => Acetoacetyl-[acp]. Acetyl-[acyl-carrier protein] + Malonyl-[acyl-carrier protein] <=> Acetoacetyl-[acp] + CO2 + Acyl-carrier protein (R04355, EC 2.3.1.179, 2.3.1.41). Catalysed by 3-oxoacyl-[acyl-carrier-protein] synthase I: fabB (KEM63_06925); 3-oxoacyl-[acyl-carrier-protein] synthase II: fabF (KEM63_08880).
2) Acetoacetyl-[acp] => (3R)-3-Hydroxybutanoyl-[acyl-carrier protein]. (3R)-3-Hydroxybutanoyl-[acyl-carrier protein] + NADP+ <=> Acetoacetyl-[acp] + NADPH + H+ (R04533, EC 1.1.1.100). Catalysed by 3-oxoacyl-[acyl-carrier protein] reductase: KEM63_00590, KEM63_07825, fabG (KEM63_08890), KEM63_09360, KEM63_12525.
3) (3R)-3-Hydroxybutanoyl-[acyl-carrier protein] => But-2-enoyl-[acyl-carrier protein]. (3R)-3-Hydroxybutanoyl-[acyl-carrier protein] <=> But-2-enoyl-[acyl-carrier protein] + H2O (R04428, EC 4.2.1.59). Catalysed by 3-hydroxyacyl-[acyl-carrier protein] dehydratase / trans-2-decenoyl-[acyl-carrier protein] isomerase: fabA (KEM63_06930); 3-hydroxyacyl-[acyl-carrier-protein] dehydratase: fabZ (KEM63_12800).
4) But-2-enoyl-[acyl-carrier protein] => Butyryl-[acp]. Butyryl-[acp] + NAD+ <=> But-2-enoyl-[acyl-carrier protein] + NADH + H+ (R04429, EC 1.3.1.9). Catalysed by enoyl-[acyl-carrier protein] reductase I: KEM63_09305. Alternatively: Butyryl-[acp] + NADP+ <=> But-2-enoyl-[acyl-carrier protein] + NADPH + H+ (R04430, EC 1.3.1.10). Catalysed by enoyl-[acyl-carrier protein] reductase I: KEM63_09305.
5) Butyryl-[acp] + Malonyl-[acyl-carrier protein] => 3-Oxohexanoyl-[acp]. Butyryl-[acp] + Malonyl-[acyl-carrier protein] <=> 3-Oxohexanoyl-[acp] + CO2 + Acyl-carrier protein (R04952, EC 2.3.1.179, 2.3.1.41). Catalysed by 3-oxoacyl-[acyl-carrier-protein] synthase I: fabB; 3-oxoacyl-[acyl-carrier-protein] synthase II: fabF.
6) 3-Oxohexanoyl-[acp] => (3R)-3-Hydroxyhexanoyl-[acyl-carrier protein]. (3R)-3-Hydroxyhexanoyl-[acyl-carrier protein] + NADP+ <=> 3-Oxohexanoyl-[acp] + NADPH + H+ (R04953, EC 1.1.1.100). Catalysed by 3-oxoacyl-[acyl-carrier protein] reductase: KEM63_00590, KEM63_07825, fabG, KEM63_09360, KEM63_12525.
7) (3R)-3-Hydroxyhexanoyl-[acyl-carrier protein] => trans-Hex-2-enoyl-[acp]. (3R)-3-Hydroxyhexanoyl-[acyl-carrier protein] <=> trans-Hex-2-enoyl-[acp] + H2O (R04954, EC 4.2.1.59). Catalysed by 3-hydroxyacyl-[acyl-carrier protein] dehydratase / trans-2-decenoyl-[acyl-carrier protein] isomerase: fabA; 3-hydroxyacyl-[acyl-carrier-protein] dehydratase: fabZ.
8) trans-Hex-2-enoyl-[acp] => Hexanoyl-[acp]. Hexanoyl-[acp] + NAD+ <=> trans-Hex-2-enoyl-[acp] + NADH + H+ (R04955, EC 1.3.1.9). Catalysed by enoyl-[acyl-carrier protein] reductase I: KEM63_09305. Alternatively: Hexanoyl-[acp] + NADP+ <=> trans-Hex-2-enoyl-[acp] + NADPH + H+ (R04956, EC 1.3.1.10). Catalysed by enoyl-[acyl-carrier protein] reductase I: KEM63_09305.
9) Hexanoyl-[acp] + Malonyl-[acyl-carrier protein] => 3-Oxooctanoyl-[acp]. Hexanoyl-[acp] + Malonyl-[acyl-carrier protein] <=> 3-Oxooctanoyl-[acp] + CO2 + Acyl-carrier protein (R04957, EC 2.3.1.179, 2.3.1.41). Catalysed by 3-oxoacyl-[acyl-carrier-protein] synthase I: fabB; 3-oxoacyl-[acyl-carrier-protein] synthase II: fabF.
10) 3-Oxooctanoyl-[acp] => (3R)-3-Hydroxyoctanoyl-[acyl-carrier protein]. (3R)-3-Hydroxyoctanoyl-[acyl-carrier protein] + NADP+ <=> 3-Oxooctanoyl-[acp] + NADPH + H+ (R04536, EC 1.1.1.100). Catalysed by 3-oxoacyl-[acyl-carrier protein] reductase: KEM63_00590, KEM63_07825, fabG, KEM63_09360, KEM63_12525.
11) (3R)-3-Hydroxyoctanoyl-[acyl-carrier protein] => trans-Oct-2-enoyl-[acp]. (3R)-3-Hydroxyoctanoyl-[acyl-carrier protein] <=> trans-Oct-2-enoyl-[acp] + H2O (R04537, EC 4.2.1.59). Catalysed by 3-hydroxyacyl-[acyl-carrier protein] dehydratase / trans-2-decenoyl-[acyl-carrier protein] isomerase: fabA; 3-hydroxyacyl-[acyl-carrier-protein] dehydratase: fabZ.
12) trans-Oct-2-enoyl-[acp] => Octanoyl-[acp]. Octanoyl-[acp] + NAD+ <=> trans-Oct-2-enoyl-[acp] + NADH + H+ (R04958, EC 1.3.1.9). Catalysed by enoyl-[acyl-carrier protein] reductase I: KEM63_09305. Alternatively: Octanoyl-[acp] + NADP+ <=> trans-Oct-2-enoyl-[acp] + NADPH + H+ (R04959, EC 1.3.1.10). Catalysed by enoyl-[acyl-carrier protein] reductase I: KEM63_09305.
13) Octanoyl-[acp] + Malonyl-[acyl-carrier protein] => 3-Oxodecanoyl-[acp]. Octanoyl-[acp] + Malonyl-[acyl-carrier protein] <=> 3-Oxodecanoyl-[acp] + CO2 + Acyl-carrier protein (R04960, EC 2.3.1.179, 2.3.1.41). Catalysed by 3-oxoacyl-[acyl-carrier-protein] synthase I: fabB; 3-oxoacyl-[acyl-carrier-protein] synthase II: fabF.
14) 3-Oxodecanoyl-[acp] => (3R)-3-Hydroxydecanoyl-[acyl-carrier protein]. (3R)-3-Hydroxydecanoyl-[acyl-carrier protein] + NADP+ <=> 3-Oxodecanoyl-[acp] + NADPH (R04534, EC 1.1.1.100). Catalysed by 3-oxoacyl-[acyl-carrier protein] reductase: KEM63_00590, KEM63_07825, fabG, KEM63_09360, KEM63_12525.
15) (3R)-3-Hydroxydecanoyl-[acyl-carrier protein] => trans-Dec-2-enoyl-[acp]. (3R)-3-Hydroxydecanoyl-[acyl-carrier protein] <=> trans-Dec-2-enoyl-[acp] + H2O (R04535, EC 4.2.1.59). Catalysed by 3-hydroxyacyl-[acyl-carrier protein] dehydratase / trans-2-decenoyl-[acyl-carrier protein] isomerase: fabA; 3-hydroxyacyl-[acyl-carrier-protein] dehydratase: fabZ.
16) trans-Dec-2-enoyl-[acp] => Decanoyl-[acp]. Decanoyl-[acp] + NAD+ <=> trans-Dec-2-enoyl-[acp] + NADH + H+ (R04961, EC 1.3.1.9). Catalysed by enoyl-[acyl-carrier protein] reductase I: KEM63_09305. Alternatively: Decanoyl-[acp] + NADP+ <=> trans-Dec-2-enoyl-[acp] + NADPH + H+ (R04962, EC 1.3.1.10). Catalysed by enoyl-[acyl-carrier protein] reductase I: KEM63_09305.
17) Decanoyl-[acp] + Malonyl-[acyl-carrier protein] => 3-Oxododecanoyl-[acp]. Decanoyl-[acp] + Malonyl-[acyl-carrier protein] <=> 3-Oxododecanoyl-[acp] + CO2 + Acyl-carrier protein (R04963, EC 2.3.1.179, 2.3.1.41). Catalysed by 3-oxoacyl-[acyl-carrier-protein] synthase I: fabB; 3-oxoacyl-[acyl-carrier-protein] synthase II: fabF.
18) 3-Oxododecanoyl-[acp] => (3R)-3-Hydroxydodecanoyl-[acyl-carrier protein]. (3R)-3-Hydroxydodecanoyl-[acyl-carrier protein] + NADP+ <=> 3-Oxododecanoyl-[acp] + NADPH + H+ (R04964, EC 1.1.1.100). Catalysed by 3-oxoacyl-[acyl-carrier protein] reductase: KEM63_00590, KEM63_07825, fabG, KEM63_09360, KEM63_12525.
19) (3R)-3-Hydroxydodecanoyl-[acyl-carrier protein] => trans-Dodec-2-enoyl-[acp]. (3R)-3-Hydroxydodecanoyl-[acyl-carrier protein] <=> trans-Dodec-2-enoyl-[acp] + H2O (R04965, EC 4.2.1.59). Catalysed by 3-hydroxyacyl-[acyl-carrier protein] dehydratase / trans-2-decenoyl-[acyl-carrier protein] isomerase: fabA; 3-hydroxyacyl-[acyl-carrier-protein] dehydratase: fabZ.
20) trans-Dodec-2-enoyl-[acp] => Dodecanoyl-[acyl-carrier protein]. Dodecanoyl-[acyl-carrier protein] + NAD+ <=> trans-Dodec-2-enoyl-[acp] + NADH + H+ (R04724, EC 1.3.1.9). Catalysed by enoyl-[acyl-carrier protein] reductase I: KEM63_09305. Alternatively: Dodecanoyl-[acyl-carrier protein] + NADP+ <=> trans-Dodec-2-enoyl-[acp] + NADPH + H+ (R04725, EC 1.3.1.10). Catalysed by enoyl-[acyl-carrier protein] reductase I: KEM63_09305.
21) Dodecanoyl-[acyl-carrier protein] + Malonyl-[acyl-carrier protein] => 3-Oxotetradecanoyl-[acp]. Dodecanoyl-[acyl-carrier protein] + Malonyl-[acyl-carrier protein] <=> 3-Oxotetradecanoyl-[acp] + CO2 + Acyl-carrier protein (R04726, EC 2.3.1.179, 2.3.1.41). Catalysed by 3-oxoacyl-[acyl-carrier-protein] synthase I: fabB; 3-oxoacyl-[acyl-carrier-protein] synthase II: fabF.
22) 3-Oxotetradecanoyl-[acp] => (3R)-3-Hydroxytetradecanoyl-[acyl-carrier protein]. (3R)-3-Hydroxytetradecanoyl-[acyl-carrier protein] + NADP+ <=> 3-Oxotetradecanoyl-[acp] + NADPH + H+ (R04566, EC 1.1.1.100). Catalysed by 3-oxoacyl-[acyl-carrier protein] reductase: KEM63_00590, KEM63_07825, fabG, KEM63_09360, KEM63_12525.
23) (3R)-3-Hydroxytetradecanoyl-[acyl-carrier protein] => trans-Tetradec-2-enoyl-[acp]. (3R)-3-Hydroxytetradecanoyl-[acyl-carrier protein] <=> trans-Tetradec-2-enoyl-[acp] + H2O (R04568, EC 4.2.1.59). Catalysed by 3-hydroxyacyl-[acyl-carrier protein] dehydratase / trans-2-decenoyl-[acyl-carrier protein] isomerase: fabA; 3-hydroxyacyl-[acyl-carrier-protein] dehydratase: fabZ.
24) trans-Tetradec-2-enoyl-[acp] => Tetradecanoyl-[acp]. Tetradecanoyl-[acp] + NAD+ <=> trans-Tetradec-2-enoyl-[acp] + NADH + H+ (R04966, EC 1.3.1.9). Catalysed by enoyl-[acyl-carrier protein] reductase I: KEM63_09305. Alternatively: Tetradecanoyl-[acp] + NADP+ <=> trans-Tetradec-2-enoyl-[acp] + NADPH + H+ (R04967, EC 1.3.1.10). Catalysed by enoyl-[acyl-carrier protein] reductase I: KEM63_09305.
25) Tetradecanoyl-[acp] + Malonyl-[acyl-carrier protein] => 3-Oxohexadecanoyl-[acp]. Tetradecanoyl-[acp] + Malonyl-[acyl-carrier protein] <=> 3-Oxohexadecanoyl-[acp] + CO2 + Acyl-carrier protein (R04968, EC 2.3.1.179, 2.3.1.41). Catalysed by 3-oxoacyl-[acyl-carrier-protein] synthase I: fabB; 3-oxoacyl-[acyl-carrier-protein] synthase II: fabF.
26) 3-Oxohexadecanoyl-[acp] => (3R)-3-Hydroxypalmitoyl-[acyl-carrier protein]. (3R)-3-Hydroxypalmitoyl-[acyl-carrier protein] + NADP+ <=> 3-Oxohexadecanoyl-[acp] + NADPH + H+ (R04543, EC 1.1.1.100). Catalysed by 3-oxoacyl-[acyl-carrier protein] reductase: KEM63_00590, KEM63_07825, fabG, KEM63_09360, KEM63_12525.
27) (3R)-3-Hydroxypalmitoyl-[acyl-carrier protein] => trans-Hexadec-2-enoyl-[acp]. (3R)-3-Hydroxypalmitoyl-[acyl-carrier protein] <=> trans-Hexadec-2-enoyl-[acp] + H2O (R04544, EC 4.2.1.59). Catalysed by 3-hydroxyacyl-[acyl-carrier protein] dehydratase / trans-2-decenoyl-[acyl-carrier protein] isomerase: fabA; 3-hydroxyacyl-[acyl-carrier-protein] dehydratase: fabZ.
28) trans-Hexadec-2-enoyl-[acp] => Hexadecanoyl-[acp]. Hexadecanoyl-[acp] + NAD+ <=> trans-Hexadec-2-enoyl-[acp] + NADH + H+ (R04969, EC 1.3.1.9). Catalysed by enoyl-[acyl-carrier protein] reductase I: KEM63_09305. Alternatively: Hexadecanoyl-[acp] + NADP+ <=> trans-Hexadec-2-enoyl-[acp] + NADPH + H+ (R04970, EC 1.3.1.10). Catalysed by enoyl-[acyl-carrier protein] reductase I: KEM63_09305.

beta-Oxidation (module M00087, complete in this genome)
1) Palmitoyl-CoA => trans-Hexadec-2-enoyl-CoA. Palmitoyl-CoA + FAD <=> trans-Hexadec-2-enoyl-CoA + FADH2 (R01279, EC 1.3.8.7, 1.3.8.8, 1.3.99.-). Catalysed by acyl-CoA dehydrogenase: KEM63_05000, KEM63_05480, KEM63_08605; long-chain-acyl-CoA dehydrogenase: KEM63_08345; acyl-CoA dehydrogenase: KEM63_09825.
2) trans-Hexadec-2-enoyl-CoA <=> (S)-3-Hydroxyhexadecanoyl-CoA. (S)-3-Hydroxyhexadecanoyl-CoA <=> trans-Hexadec-2-enoyl-CoA + H2O (R04738, EC 4.2.1.17). Catalysed by 3-hydroxyacyl-CoA dehydrogenase / enoyl-CoA hydratase / 3-hydroxybutyryl-CoA epimerase / enoyl-CoA isomerase: fadB (KEM63_09130).
3) (S)-3-Hydroxyhexadecanoyl-CoA <=> 3-Oxopalmitoyl-CoA. (S)-3-Hydroxyhexadecanoyl-CoA + NAD+ <=> 3-Oxopalmitoyl-CoA + NADH + H+ (R04737, EC 1.1.1.35). Catalysed by 3-hydroxyacyl-CoA dehydrogenase / enoyl-CoA hydratase / 3-hydroxybutyryl-CoA epimerase / enoyl-CoA isomerase: fadB; 3-hydroxyacyl-CoA dehydrogenase: KEM63_16240.
4) 3-Oxopalmitoyl-CoA <=> Tetradecanoyl-CoA + Acetyl-CoA. Tetradecanoyl-CoA + Acetyl-CoA <=> CoA + 3-Oxopalmitoyl-CoA (R03991, EC 2.3.1.16). Catalysed by acetyl-CoA acyltransferase: fadA (KEM63_09125).
5) Tetradecanoyl-CoA => trans-Tetradec-2-enoyl-CoA. Tetradecanoyl-CoA + FAD <=> trans-Tetradec-2-enoyl-CoA + FADH2 (R03990, EC 1.3.8.7, 1.3.8.8, 1.3.99.-). Catalysed by acyl-CoA dehydrogenase: KEM63_05000, KEM63_05480, KEM63_08605; long-chain-acyl-CoA dehydrogenase: KEM63_08345; acyl-CoA dehydrogenase: KEM63_09825.
6) trans-Tetradec-2-enoyl-CoA <=> (S)-3-Hydroxytetradecanoyl-CoA. (S)-3-Hydroxytetradecanoyl-CoA <=> trans-Tetradec-2-enoyl-CoA + H2O (R04740, EC 4.2.1.17). Catalysed by 3-hydroxyacyl-CoA dehydrogenase / enoyl-CoA hydratase / 3-hydroxybutyryl-CoA epimerase / enoyl-CoA isomerase: fadB.
7) (S)-3-Hydroxytetradecanoyl-CoA <=> 3-Oxotetradecanoyl-CoA. (S)-3-Hydroxytetradecanoyl-CoA + NAD+ <=> 3-Oxotetradecanoyl-CoA + NADH (R04739, EC 1.1.1.35). Catalysed by 3-hydroxyacyl-CoA dehydrogenase / enoyl-CoA hydratase / 3-hydroxybutyryl-CoA epimerase / enoyl-CoA isomerase: fadB; 3-hydroxyacyl-CoA dehydrogenase: KEM63_16240.
8) 3-Oxotetradecanoyl-CoA <=> Lauroyl-CoA + Acetyl-CoA. Lauroyl-CoA + Acetyl-CoA <=> CoA + 3-Oxotetradecanoyl-CoA (R03858, EC 2.3.1.16). Catalysed by acetyl-CoA acyltransferase: fadA.
9) Lauroyl-CoA => 2-trans-Dodecenoyl-CoA. Lauroyl-CoA + FAD <=> 2-trans-Dodecenoyl-CoA + FADH2 (R03857, EC 1.3.8.7, 1.3.8.8, 1.3.99.-). Catalysed by acyl-CoA dehydrogenase: KEM63_05000, KEM63_05480, KEM63_08605; long-chain-acyl-CoA dehydrogenase: KEM63_08345; acyl-CoA dehydrogenase: KEM63_09825.
10) 2-trans-Dodecenoyl-CoA <=> (S)-3-Hydroxydodecanoyl-CoA. (S)-3-Hydroxydodecanoyl-CoA <=> 2-trans-Dodecenoyl-CoA + H2O (R04170, EC 4.2.1.17). Catalysed by 3-hydroxyacyl-CoA dehydrogenase / enoyl-CoA hydratase / 3-hydroxybutyryl-CoA epimerase / enoyl-CoA isomerase: fadB.
11) (S)-3-Hydroxydodecanoyl-CoA <=> 3-Oxododecanoyl-CoA. (S)-3-Hydroxydodecanoyl-CoA + NAD+ <=> 3-Oxododecanoyl-CoA + NADH + H+ (R04741, EC 1.1.1.35). Catalysed by 3-hydroxyacyl-CoA dehydrogenase / enoyl-CoA hydratase / 3-hydroxybutyryl-CoA epimerase / enoyl-CoA isomerase: fadB; 3-hydroxyacyl-CoA dehydrogenase: KEM63_16240.
12) 3-Oxododecanoyl-CoA <=> Decanoyl-CoA + Acetyl-CoA. Decanoyl-CoA + Acetyl-CoA <=> CoA + 3-Oxododecanoyl-CoA (R04742, EC 2.3.1.16). Catalysed by acetyl-CoA acyltransferase: fadA.
13) Decanoyl-CoA => trans-Dec-2-enoyl-CoA. Decanoyl-CoA + FAD <=> trans-Dec-2-enoyl-CoA + FADH2 (R04754, EC 1.3.8.7, 1.3.8.8, 1.3.99.-). Catalysed by acyl-CoA dehydrogenase: KEM63_05000, KEM63_05480, KEM63_08605; long-chain-acyl-CoA dehydrogenase: KEM63_08345; acyl-CoA dehydrogenase: KEM63_09825.
14) trans-Dec-2-enoyl-CoA <=> (S)-Hydroxydecanoyl-CoA. (S)-Hydroxydecanoyl-CoA <=> trans-Dec-2-enoyl-CoA + H2O (R04744, EC 4.2.1.17). Catalysed by 3-hydroxyacyl-CoA dehydrogenase / enoyl-CoA hydratase / 3-hydroxybutyryl-CoA epimerase / enoyl-CoA isomerase: fadB.
15) (S)-Hydroxydecanoyl-CoA <=> 3-Oxodecanoyl-CoA. (S)-Hydroxydecanoyl-CoA + NAD+ <=> 3-Oxodecanoyl-CoA + NADH + H+ (R04743, EC 1.1.1.35). Catalysed by 3-hydroxyacyl-CoA dehydrogenase: KEM63_16240.
16) 3-Oxodecanoyl-CoA <=> Octanoyl-CoA + Acetyl-CoA. Octanoyl-CoA + Acetyl-CoA <=> CoA + 3-Oxodecanoyl-CoA (R03778, EC 2.3.1.16). Catalysed by acetyl-CoA acyltransferase: fadA.
17) Octanoyl-CoA => trans-Oct-2-enoyl-CoA. Octanoyl-CoA + FAD <=> trans-Oct-2-enoyl-CoA + FADH2 (R03777, EC 1.3.8.7, 1.3.8.8, 1.3.99.-). Catalysed by acyl-CoA dehydrogenase: KEM63_05000, KEM63_05480, KEM63_08605; long-chain-acyl-CoA dehydrogenase: KEM63_08345; acyl-CoA dehydrogenase: KEM63_09825.
18) trans-Oct-2-enoyl-CoA <=> (S)-3-Hydroxyoctanoyl-CoA. (S)-3-Hydroxyoctanoyl-CoA <=> trans-Oct-2-enoyl-CoA + H2O (R04746, EC 4.2.1.17). Catalysed by 3-hydroxyacyl-CoA dehydrogenase / enoyl-CoA hydratase / 3-hydroxybutyryl-CoA epimerase / enoyl-CoA isomerase: fadB.
19) (S)-3-Hydroxyoctanoyl-CoA <=> 3-Oxooctanoyl-CoA. (S)-3-Hydroxyoctanoyl-CoA + NAD+ <=> 3-Oxooctanoyl-CoA + NADH + H+ (R04745, EC 1.1.1.35). Catalysed by 3-hydroxyacyl-CoA dehydrogenase / enoyl-CoA hydratase / 3-hydroxybutyryl-CoA epimerase / enoyl-CoA isomerase: fadB; 3-hydroxyacyl-CoA dehydrogenase: KEM63_16240.
20) 3-Oxooctanoyl-CoA <=> Hexanoyl-CoA + Acetyl-CoA. Hexanoyl-CoA + Acetyl-CoA <=> CoA + 3-Oxooctanoyl-CoA (R04747, EC 2.3.1.16). Catalysed by acetyl-CoA acyltransferase: fadA.
21) Hexanoyl-CoA => trans-Hex-2-enoyl-CoA. Hexanoyl-CoA + FAD <=> trans-Hex-2-enoyl-CoA + FADH2 (R04751, EC 1.3.8.7, 1.3.8.8, 1.3.99.-). Catalysed by acyl-CoA dehydrogenase: KEM63_05000, KEM63_05480, KEM63_08605; long-chain-acyl-CoA dehydrogenase: KEM63_08345; acyl-CoA dehydrogenase: KEM63_09825.
22) trans-Hex-2-enoyl-CoA <=> (S)-Hydroxyhexanoyl-CoA. (S)-Hydroxyhexanoyl-CoA <=> trans-Hex-2-enoyl-CoA + H2O (R04749, EC 4.2.1.17). Catalysed by 3-hydroxyacyl-CoA dehydrogenase / enoyl-CoA hydratase / 3-hydroxybutyryl-CoA epimerase / enoyl-CoA isomerase: fadB.
23) (S)-Hydroxyhexanoyl-CoA <=> 3-Oxohexanoyl-CoA. (S)-Hydroxyhexanoyl-CoA + NAD+ <=> 3-Oxohexanoyl-CoA + NADH + H+ (R04748, EC 1.1.1.35). Catalysed by 3-hydroxyacyl-CoA dehydrogenase / enoyl-CoA hydratase / 3-hydroxybutyryl-CoA epimerase / enoyl-CoA isomerase: fadB; 3-hydroxyacyl-CoA dehydrogenase: KEM63_16240.
24) 3-Oxohexanoyl-CoA <=> Butanoyl-CoA + Acetyl-CoA. Acetyl-CoA + Butanoyl-CoA <=> CoA + 3-Oxohexanoyl-CoA (R01177, EC 2.3.1.16, 2.3.1.9). Catalysed by acetyl-CoA C-acetyltransferase: KEM63_02830, KEM63_05435, bktB (KEM63_08350), KEM63_14395; acetyl-CoA acyltransferase: fadA.
25) Butanoyl-CoA <=> Crotonoyl-CoA. Butanoyl-CoA + FAD <=> FADH2 + Crotonoyl-CoA (R01175, EC 1.3.8.7, 1.3.99.-). Catalysed by acyl-CoA dehydrogenase: KEM63_05000, KEM63_05480, KEM63_08605; acyl-CoA dehydrogenase: KEM63_09825.
26) Crotonoyl-CoA <=> (S)-3-Hydroxybutanoyl-CoA. (S)-3-Hydroxybutanoyl-CoA <=> Crotonoyl-CoA + H2O (R03026, EC 4.2.1.17). Catalysed by 3-hydroxyacyl-CoA dehydrogenase / enoyl-CoA hydratase / 3-hydroxybutyryl-CoA epimerase / enoyl-CoA isomerase: fadB.
27) (S)-3-Hydroxybutanoyl-CoA <=> Acetoacetyl-CoA. (S)-3-Hydroxybutanoyl-CoA + NAD+ <=> Acetoacetyl-CoA + NADH + H+ (R01975, EC 1.1.1.35). Catalysed by 3-hydroxyacyl-CoA dehydrogenase / enoyl-CoA hydratase / 3-hydroxybutyryl-CoA epimerase / enoyl-CoA isomerase: fadB; 3-hydroxyacyl-CoA dehydrogenase: KEM63_16240.
28) Acetoacetyl-CoA <=> Acetyl-CoA. 2 Acetyl-CoA <=> CoA + Acetoacetyl-CoA (R00238, EC 2.3.1.16, 2.3.1.9). Catalysed by acetyl-CoA C-acetyltransferase: KEM63_02830, KEM63_05435, bktB, KEM63_14395; acetyl-CoA acyltransferase: fadA.

Fatty acid biosynthesis, initiation (module M00082, partly present)
1) Acetyl-CoA => Malonyl-CoA. ATP + Acetyl-CoA + HCO3- <=> ADP + Orthophosphate + Malonyl-CoA (R00742, EC 6.4.1.2). Catalysed by acetyl-CoA carboxylase, biotin carboxylase subunit: accC (KEM63_04025); acetyl-CoA carboxylase carboxyl transferase subunit alpha: accA (KEM63_12775); acetyl-CoA carboxylase carboxyl transferase subunit beta: KEM63_07135.
2) Malonyl-CoA => Malonyl-[acyl-carrier protein]. Malonyl-CoA + Acyl-carrier protein <=> CoA + Malonyl-[acyl-carrier protein] (R01626, EC 2.3.1.39). Catalysed by [acyl-carrier-protein] S-malonyltransferase: fabD (KEM63_08895).
3) From the substrate of step 1: Acetyl-CoA => Acetyl-[acyl-carrier protein]. Reaction R01624.
4) Acetyl-[acyl-carrier protein] + Malonyl-[acyl-carrier protein] => Acetoacetyl-[acp]. Reaction R04355 (fabB, fabF), as in step 1 of module M00083.
  Alternative to steps 3-4: Acetyl-CoA + Malonyl-[acyl-carrier protein] => Acetoacetyl-[acp]. Acetyl-CoA + Malonyl-[acyl-carrier protein] <=> Acetoacetyl-[acp] + CoA + CO2 (R10707, EC 2.3.1.180). Catalysed by acetoacetyl-[acyl-carrier protein] synthase: KEM63_00685.

Further reactions
  Hexadecanoic acid => Palmitoyl-CoA. ATP + Hexadecanoic acid + CoA <=> AMP + Palmitoyl-CoA + Diphosphate (R01280, EC 6.2.1.3). Catalysed by long-chain-fatty-acid---CoA ligase: KEM63_00810, KEM63_01625, KEM63_06970, KEM63_07380, fadD1 (KEM63_07385), KEM63_16230.
  Hexadecanoyl-[acp] => 3-Oxostearoyl-[acp]. Hexadecanoyl-[acp] + Malonyl-[acyl-carrier protein] <=> 3-Oxostearoyl-[acp] + Acyl-carrier protein + CO2 (R07762, EC 2.3.1.179, 2.3.1.41). Catalysed by 3-oxoacyl-[acyl-carrier-protein] synthase I: fabB; 3-oxoacyl-[acyl-carrier-protein] synthase II: fabF.
  3-Oxostearoyl-[acp] => (3R)-3-Hydroxyoctadecanoyl-[acyl-carrier protein]. 3-Oxostearoyl-[acp] + NADPH + H+ <=> (3R)-3-Hydroxyoctadecanoyl-[acyl-carrier protein] + NADP+ (R07763, EC 1.1.1.100). Catalysed by 3-oxoacyl-[acyl-carrier protein] reductase: KEM63_00590, KEM63_07825, fabG, KEM63_09360, KEM63_12525.
  (3R)-3-Hydroxyoctadecanoyl-[acyl-carrier protein] => (2E)-Octadecenoyl-[acp]. (3R)-3-Hydroxyoctadecanoyl-[acyl-carrier protein] <=> (2E)-Octadecenoyl-[acp] + H2O (R07764, EC 2.3.1.-, 4.2.1.-). Catalysed by 3-hydroxyacyl-[acyl-carrier-protein] dehydratase: fabZ.
  (2E)-Octadecenoyl-[acp] => Octadecanoyl-[acyl-carrier protein]. (2E)-Octadecenoyl-[acp] + NADH + H+ <=> Octadecanoyl-[acyl-carrier protein] + NAD+ (R07765, EC 1.3.1.9). Catalysed by enoyl-[acyl-carrier protein] reductase I: KEM63_09305.
  Links Stearoyl-CoA and Oleoyl-CoA. Stearoyl-CoA + 2 Ferrocytochrome b5 + Oxygen + 2 H+ <=> Oleoyl-CoA + 2 Ferricytochrome b5 + 2 H2O (R02222, EC 1.14.19.1). Catalysed by stearoyl-CoA desaturase (Delta-9 desaturase): KEM63_16295.

Modules complete in this genome
  beta-Oxidation, acyl-CoA synthesis (M00086)
  Fatty acid biosynthesis, elongation (M00083)
  beta-Oxidation (M00087)
